One subsystem of B_fragilis_HM_712 (behzadk/ParaGEM), a genome-scale metabolic model of an organism or community that the file does not name: 104 reactions and 26 genes.
The model file names no subsystems; reactions are grouped by the subsystem or pathway that their identifiers have in BiGG, VMH, KEGG or MetaCyc, so a group may be only a fragment of its pathway.

reaction | equation | compartment | EC | gene rule | PMID
1,2 diacylglycerol transport via flipping (periplasm to cytoplasm, n-C12:0) | 1,2-Diacyl-sn-glycerol (didodecanoyl, n-C12:0) [periplasm] => 1,2-Diacyl-sn-glycerol (didodecanoyl, n-C12:0) [cytosol] | several | - | - | -
1,2 diacylglycerol transport via flipping (periplasm to cytoplasm, n-C14:0) | 1,2-Diacyl-sn-glycerol (ditetradecanoyl, n-C14:0) [periplasm] => 1,2-Diacyl-sn-glycerol (ditetradecanoyl, n-C14:0) [cytosol] | several | - | - | -
1,2 diacylglycerol transport via flipping (periplasm to cytoplasm, n-C14:1) | 1,2-Diacyl-sn-glycerol (ditetradec-7-enoyl, n-C14:1) [periplasm] => 1,2-Diacyl-sn-glycerol (ditetradec-7-enoyl, n-C14:1) [cytosol] | several | - | - | -
1,2 diacylglycerol transport via flipping (periplasm to cytoplasm, n-C16:0) | 1,2-Diacyl-sn-glycerol (dihexadecanoyl, n-C16:0) [periplasm] => 1,2-Diacyl-sn-glycerol (dihexadecanoyl, n-C16:0) [cytosol] | several | - | - | -
1,2 diacylglycerol transport via flipping (periplasm to cytoplasm, n-C16:1) | 1,2-Diacyl-sn-glycerol (dihexadec-9-enoyl, n-C16:1) [periplasm] => 1,2-Diacyl-sn-glycerol (dihexadec-9-enoyl, n-C16:1) [cytosol] | several | - | - | -
1,2 diacylglycerol transport via flipping (periplasm to cytoplasm, n-C18:0) | 1,2-Diacyl-sn-glycerol (dioctadecanoyl, n-C18:0) [periplasm] => 1,2-Diacyl-sn-glycerol (dioctadecanoyl, n-C18:0) [cytosol] | several | - | - | -
1,2 diacylglycerol transport via flipping (periplasm to cytoplasm, n-C18:1) | 1,2-Diacyl-sn-glycerol (dioctadec-11-enoyl, n-C18:1) [periplasm] => 1,2-Diacyl-sn-glycerol (dioctadec-11-enoyl, n-C18:1) [cytosol] | several | - | - | -
2-Acyl-sn-glycero-3-phosphoethanolamine (n-C12:0) transporter via facilitated diffusion (periplasm) | 2-Acyl-sn-glycero-3-phosphoethanolamine (n-C12:0) [periplasm] => 2-Acyl-sn-glycero-3-phosphoethanolamine (n-C12:0) [cytosol] | several | - | - | -
2-Acyl-sn-glycero-3-phosphoethanolamine (n-C14:0) transporter via facilitated diffusion (periplasm) | 2-Acyl-sn-glycero-3-phosphoethanolamine (n-C14:0) [periplasm] => 2-Acyl-sn-glycero-3-phosphoethanolamine (n-C14:0) [cytosol] | several | - | - | -
2-Acyl-sn-glycero-3-phosphoethanolamine (n-C14:1) transporter via facilitated diffusion (periplasm) | 2-Acyl-sn-glycero-3-phosphoethanolamine (n-C14:1) [periplasm] => 2-Acyl-sn-glycero-3-phosphoethanolamine (n-C14:1) [cytosol] | several | - | - | -
2-Acyl-sn-glycero-3-phosphoglycerol (n-C12:0) transporter via facilitated diffusion (periplasm) | 2-Acyl-sn-glycero-3-phosphoglycerol (n-C12:0) [periplasm] => 2-Acyl-sn-glycero-3-phosphoglycerol (n-C12:0) [cytosol] | several | - | - | -
2-Acyl-sn-glycero-3-phosphoglycerol (n-C14:0) transporter via facilitated diffusion (periplasm) | 2-Acyl-sn-glycero-3-phosphoglycerol (n-C14:0) [periplasm] => 2-Acyl-sn-glycero-3-phosphoglycerol (n-C14:0) [cytosol] | several | - | - | -
2-Acyl-sn-glycero-3-phosphoglycerol (n-C14:1) transporter via facilitated diffusion (periplasm) | 2-Acyl-sn-glycero-3-phosphoglycerol (n-C14:1) [periplasm] => 2-Acyl-sn-glycero-3-phosphoglycerol (n-C14:1) [cytosol] | several | - | - | -
2-Acyl-sn-glycero-3-phosphoglycerol (n-C16:0) transporter via facilitated diffusion (periplasm) | 2-Acyl-sn-glycero-3-phosphoglycerol (n-C16:0) [periplasm] => 2-Acyl-sn-glycero-3-phosphoglycerol (n-C16:0) [cytosol] | several | - | - | -
2-Acyl-sn-glycero-3-phosphoglycerol (n-C16:1) transporter via facilitated diffusion (periplasm) | 2-Acyl-sn-glycero-3-phosphoglycerol (n-C16:1) [periplasm] => 2-Acyl-sn-glycero-3-phosphoglycerol (n-C16:1) [cytosol] | several | - | - | -
2-Acyl-sn-glycero-3-phosphoglycerol (n-C18:0) transporter via facilitated diffusion (periplasm) | 2-Acyl-sn-glycero-3-phosphoglycerol (n-C18:0) [periplasm] => 2-Acyl-sn-glycero-3-phosphoglycerol (n-C18:0) [cytosol] | several | - | - | -
2-Acyl-sn-glycero-3-phosphoglycerol (n-C18:1) transporter via facilitated diffusion (periplasm) | 2-Acyl-sn-glycero-3-phosphoglycerol (n-C18:1) [periplasm] => 2-Acyl-sn-glycero-3-phosphoglycerol (n-C18:1) [cytosol] | several | - | - | -
4 hydroxyphenylacetate transport in via proton symport periplasm | H+ [periplasm] + 4-Hydroxyphenylacetate [periplasm] => H+ [cytosol] + 4-Hydroxyphenylacetate [cytosol] | several | - | EIY49372_1 | -
Acetate reversible transport via proton symport (periplasm) | Acetate [periplasm] + H+ [periplasm] <=> Acetate [cytosol] + H+ [cytosol] | several | - | - | -
Adenine transport via proton symport (reversible) (periplasm) | Adenine [periplasm] + H+ [periplasm] <=> Adenine [cytosol] + H+ [cytosol] | several | - | EIY44398_1 | -
Adenosine transport in via proton symport (periplasm) | Adenosine [periplasm] + H+ [periplasm] <=> Adenosine [cytosol] + H+ [cytosol] | several | - | EIY50166_1 | -
L-asparate transport via proton symport (3 H) (periplasm) | L-Aspartate [periplasm] + 3 H+ [periplasm] => L-Aspartate [cytosol] + 3 H+ [cytosol] | several | - | EIY42158_1 | -
Butyrate transport via proton symport, reversible (periplasm) | Butyrate (n-C4:0) [periplasm] + H+ [periplasm] <=> Butyrate (n-C4:0) [cytosol] + H+ [cytosol] | several | - | - | -
Cadmium (Cd+2) transport out via proton antiport (periplasm) | Cadmium [cytosol] + H+ [periplasm] + Potassium [periplasm] => H+ [cytosol] + Potassium [cytosol] + Cadmium [periplasm] | several | - | EIY44380_1 and EIY44381_1 and EIY44382_1 and EIY54487_1 | -
CO2 transporter via diffusion (periplasm) | CO2 [periplasm] <=> CO2 [cytosol] | several | - | none (spontaneous) | -
Cobalt transport out via proton antiporter (periplasm) | Co2+ [cytosol] + H+ [periplasm] + Potassium [periplasm] => H+ [cytosol] + Potassium [cytosol] + Co2+ [periplasm] | several | - | EIY44380_1 and EIY44381_1 and EIY44382_1 and EIY54487_1 | -
Cytidine transport in via proton symport (periplasm) | Cytidine [periplasm] + H+ [periplasm] <=> Cytidine [cytosol] + H+ [cytosol] | several | - | EIY50166_1 | -
Deoxyadenosine transport in via proton symport (periplasm) | Deoxyadenosine [periplasm] + H+ [periplasm] => Deoxyadenosine [cytosol] + H+ [cytosol] | several | - | EIY50166_1 | -
D-arabinose transport via proton antiport (periplasm) | H+ [periplasm] + D Arabinose [cytosol] => H+ [cytosol] + D Arabinose [periplasm] | several | - | EIY45690_1 | -
Deoxycytidine transport in via proton symport (periplasm) | Deoxycytidine [periplasm] + H+ [periplasm] => Deoxycytidine [cytosol] + H+ [cytosol] | several | - | EIY50166_1 | -
Deoxyguanosine transport in via proton symport (periplasm) | Deoxyguanosine [periplasm] + H+ [periplasm] => Deoxyguanosine [cytosol] + H+ [cytosol] | several | - | EIY50166_1 | -
Deoxyinosine transport in via proton symport (periplasm) | Deoxyinosine [periplasm] + H+ [periplasm] => Deoxyinosine [cytosol] + H+ [cytosol] | several | - | EIY50166_1 | -
Deoxyuridine transport in via proton symport (periplasm) | Deoxyuridine [periplasm] + H+ [periplasm] => Deoxyuridine [cytosol] + H+ [cytosol] | several | - | EIY50166_1 | -
Ethanol reversible transport via diffusion (periplasm) | Ethanol [periplasm] <=> Ethanol [cytosol] | several | - | none (spontaneous) | -
Fatty-acid--CoA ligase (isovalerate transport via vectoral Co-A coupling) | ATP [cytosol] + CoA [cytosol] + H+ [periplasm] + 3-Methylbutanoic acid [periplasm] => AMP [cytosol] + H+ [cytosol] + Diphosphate [cytosol] + Isovaleryl-CoA [cytosol] | several | - | - | -
Iron(II) transport out via antiport (periplasm) | Fe2+ [cytosol] + H+ [periplasm] + Potassium [periplasm] => H+ [cytosol] + Potassium [cytosol] + Fe2+ [periplasm] | several | - | EIY44380_1 and EIY44381_1 and EIY44382_1 and EIY54487_1 | -
L-fucose transport via proton symport (periplasm) | L-Fucose [periplasm] + H+ [periplasm] <=> L-Fucose [cytosol] + H+ [cytosol] | several | - | EIY53940_1 | -
Fumarate transport via proton symport (3 H) (periplasm) | Fumarate [periplasm] + 3 H+ [periplasm] => Fumarate [cytosol] + 3 H+ [cytosol] | several | - | EIY42158_1 | -
Succinate:fumarate antiporter (periplasm) | Succinate [cytosol] + Fumarate [periplasm] <=> Fumarate [cytosol] + Succinate [periplasm] | several | - | EIY42158_1 | -
Succintate transport via proton symport (3 H) (periplasm) | 3 H+ [periplasm] + Succinate [periplasm] => 3 H+ [cytosol] + Succinate [cytosol] | several | - | EIY42158_1 | -
D-galacturonate transport via proton symport, reversible (periplasm) | D-Galacturonate [periplasm] + H+ [periplasm] <=> D-Galacturonate [cytosol] + H+ [cytosol] | several | - | EIY47364_1 or EIY51421_1 | -
D-glucose transport in via proton symport (periplasm) | D-Glucose [periplasm] + H+ [periplasm] => D-Glucose [cytosol] + H+ [cytosol] | several | - | EIY54698_1 | -
D-glucuronate transport via proton symport, reversible (periplasm) | D-Glucuronate [periplasm] + H+ [periplasm] <=> D-Glucuronate [cytosol] + H+ [cytosol] | several | - | EIY47364_1 or EIY51421_1 | -
4-aminobutyrate/glutamate antiport (periplasm) | 4-Aminobutanoate [cytosol] + L-Glutamate [periplasm] <=> L-Glutamate [cytosol] + 4-Aminobutanoate [periplasm] | several | - | EIY53291_1 | -
Glycerol transport via channel (periplasm) | Glycerol [cytosol] <=> Glycerol [periplasm] | several | - | none (spontaneous) | -
Guanosine transport in via proton symport (periplasm) | Guanosine [periplasm] + H+ [periplasm] => Guanosine [cytosol] + H+ [cytosol] | several | - | EIY50166_1 | -
Guanine transport in via proton symport (periplasm) | Guanine [periplasm] + H+ [periplasm] => Guanine [cytosol] + H+ [cytosol] | several | - | EIY44398_1 | -
H2O transport via diffusion (periplasm) | H2O [periplasm] <=> H2O [cytosol] | several | - | none (spontaneous) | -
Hydrogen transport diffusion (periplasm) | H2 [periplasm] <=> H2 [cytosol] | several | - | none (spontaneous) | -
Hexanoate transport via proton symport, reversible (periplasm) | H+ [periplasm] + Hexanoate (n-C6:0) [periplasm] <=> H+ [cytosol] + Hexanoate (n-C6:0) [cytosol] | several | - | - | -
Inosine transport in via proton symport (periplasm) | H+ [periplasm] + Inosine [periplasm] <=> H+ [cytosol] + Inosine [cytosol] | several | - | EIY50166_1 | -
KDO(2)-lipid IV A transport via ABC system (periplasm) | ATP [cytosol] + H2O [cytosol] + KDO(2)-lipid IV(A) [cytosol] => ADP [cytosol] + H+ [cytosol] + Phosphate [cytosol] + KDO(2)-lipid IV(A) [periplasm] | several | - | EIY45365_1 or EIY53911_1 | -
L-leucine reversible transport via proton symport (periplasm) | H+ [periplasm] + L-Leucine [periplasm] <=> H+ [cytosol] + L-Leucine [cytosol] | several | - | - | -
Malate transport via proton symport (3 H) (periplasm) | 3 H+ [periplasm] + L-Malate [periplasm] => 3 H+ [cytosol] + L-Malate [cytosol] | several | - | EIY42158_1 | -
Methanol reversible transport via diffusion (periplasm) | Methanol [periplasm] <=> Methanol [cytosol] | several | - | none (spontaneous) | -
L-methionine S-oxide transport via ABC system (periplasm) | ATP [cytosol] + H2O [cytosol] + L-Methionine Sulfoxide [periplasm] => ADP [cytosol] + H+ [cytosol] + L-Methionine Sulfoxide [cytosol] + Phosphate [cytosol] | several | - | - | -
L-methionine R-oxide transport via ABC system (periplasm) | ATP [cytosol] + H2O [cytosol] + L-methionine-R-sulfoxide [periplasm] => ADP [cytosol] + H+ [cytosol] + L-methionine-R-sulfoxide [cytosol] + Phosphate [cytosol] | several | - | - | -
Nickel transport out via antiport (periplasm) | Nickel [cytosol] + H+ [periplasm] + Potassium [periplasm] => H+ [cytosol] + Potassium [cytosol] + Nickel [periplasm] | several | - | EIY44380_1 and EIY44381_1 and EIY44382_1 and EIY54487_1 | -
Nitrate transport via ABC system (periplasm) | ATP [cytosol] + H2O [cytosol] + Nitrate [periplasm] => ADP [cytosol] + H+ [cytosol] + Nitrate [cytosol] + Phosphate [cytosol] | several | 3.6.3.26 | - | -
Phosphatidate transport via ABC system (n-C12:0, periplasm) | ATP [cytosol] + H2O [cytosol] + 1,2-didodecanoyl-sn-glycerol 3-phosphate [cytosol] => ADP [cytosol] + H+ [cytosol] + Phosphate [cytosol] + 1,2-didodecanoyl-sn-glycerol 3-phosphate [periplasm] | several | - | EIY45365_1 or EIY53911_1 | -
Phosphatidate transport via ABC system (n-C14:0, periplasm) | ATP [cytosol] + H2O [cytosol] + 1,2-ditetradecanoyl-sn-glycerol 3-phosphate [cytosol] => ADP [cytosol] + H+ [cytosol] + Phosphate [cytosol] + 1,2-ditetradecanoyl-sn-glycerol 3-phosphate [periplasm] | several | - | EIY45365_1 or EIY53911_1 | -
Phosphatidate transport via ABC system (n-C14:1, periplasm) | ATP [cytosol] + H2O [cytosol] + 1,2-ditetradec-7-enoyl-sn-glycerol 3-phosphate [cytosol] => ADP [cytosol] + H+ [cytosol] + Phosphate [cytosol] + 1,2-ditetradec-7-enoyl-sn-glycerol 3-phosphate [periplasm] | several | - | EIY45365_1 or EIY53911_1 | -
Phosphatidate transport via ABC system (n-C16:0, periplasm) | ATP [cytosol] + H2O [cytosol] + 1,2-dihexadecanoyl-sn-glycerol 3-phosphate [cytosol] => ADP [cytosol] + H+ [cytosol] + Phosphate [cytosol] + 1,2-dihexadecanoyl-sn-glycerol 3-phosphate [periplasm] | several | - | EIY45365_1 or EIY53911_1 | -
Phosphatidate transport via ABC system (n-C16:1, periplasm) | ATP [cytosol] + H2O [cytosol] + 1,2-dihexadec-9-enoyl-sn-glycerol 3-phosphate [cytosol] => ADP [cytosol] + H+ [cytosol] + Phosphate [cytosol] + 1,2-dihexadec-9-enoyl-sn-glycerol 3-phosphate [periplasm] | several | - | EIY45365_1 or EIY53911_1 | -
Phosphatidate transport via ABC system (n-C18:0, periplasm) | ATP [cytosol] + H2O [cytosol] + 1,2-dioctadecanoyl-sn-glycerol 3-phosphate [cytosol] => ADP [cytosol] + H+ [cytosol] + Phosphate [cytosol] + 1,2-dioctadecanoyl-sn-glycerol 3-phosphate [periplasm] | several | - | EIY45365_1 or EIY53911_1 | -
Phosphatidate transport via ABC system (n-C18:1, periplasm) | ATP [cytosol] + H2O [cytosol] + 1,2-dioctadec-11-enoyl-sn-glycerol 3-phosphate [cytosol] => ADP [cytosol] + H+ [cytosol] + Phosphate [cytosol] + 1,2-dioctadec-11-enoyl-sn-glycerol 3-phosphate [periplasm] | several | - | EIY45365_1 or EIY53911_1 | -
Phenylacetic acid transport via sodium symport MSF | Sodium [periplasm] + Phenylacetic acid [periplasm] <=> Sodium [cytosol] + Phenylacetic acid [cytosol] | several | - | - | -
Phosphatidylethanolamine transport via ABC system (n-C12:0, periplasm) | ATP [cytosol] + H2O [cytosol] + Phosphatidylethanolamine (didodecanoyl, n-C12:0) [cytosol] => ADP [cytosol] + H+ [cytosol] + Phosphate [cytosol] + Phosphatidylethanolamine (didodecanoyl, n-C12:0) [periplasm] | several | - | EIY45365_1 or EIY53911_1 | -
Phosphatidylethanolamine transport via ABC system (n-C14:0, periplasm) | ATP [cytosol] + H2O [cytosol] + Phosphatidylethanolamine (ditetradecanoyl, n-C14:0) [cytosol] => ADP [cytosol] + H+ [cytosol] + Phosphate [cytosol] + Phosphatidylethanolamine (ditetradecanoyl, n-C14:0) [periplasm] | several | - | EIY45365_1 or EIY53911_1 | -
Phosphatidylethanolamine transport via ABC system (n-C14:1, periplasm) | ATP [cytosol] + H2O [cytosol] + Phosphatidylethanolamine (ditetradec-7-enoyl, n-C14:1) [cytosol] => ADP [cytosol] + H+ [cytosol] + Phosphate [cytosol] + Phosphatidylethanolamine (ditetradec-7-enoyl, n-C14:1) [periplasm] | several | - | EIY45365_1 or EIY53911_1 | -
Phosphatidylethanolamine transport via ABC system (n-C16:0, periplasm) | ATP [cytosol] + H2O [cytosol] + Phosphatidylethanolamine (dihexadecanoyl, n-C16:0) [cytosol] => ADP [cytosol] + H+ [cytosol] + Phosphate [cytosol] + Phosphatidylethanolamine (dihexadecanoyl, n-C16:0) [periplasm] | several | - | EIY45365_1 or EIY53911_1 | -
Phosphatidylethanolamine transport via ABC system (n-C16:1, periplasm) | ATP [cytosol] + H2O [cytosol] + Phosphatidylethanolamine (dihexadec-9enoyl, n-C16:1) [cytosol] => ADP [cytosol] + H+ [cytosol] + Phosphate [cytosol] + Phosphatidylethanolamine (dihexadec-9enoyl, n-C16:1) [periplasm] | several | - | EIY45365_1 or EIY53911_1 | -
Phosphatidylethanolamine transport via ABC system (n-C18:0, periplasm) | ATP [cytosol] + H2O [cytosol] + Phosphatidylethanolamine (dioctadecanoyl, n-C18:0) [cytosol] => ADP [cytosol] + H+ [cytosol] + Phosphate [cytosol] + Phosphatidylethanolamine (dioctadecanoyl, n-C18:0) [periplasm] | several | - | EIY45365_1 or EIY53911_1 | -
Phosphatidylethanolamine transport via ABC system (n-C18:1, periplasm) | ATP [cytosol] + H2O [cytosol] + Phosphatidylethanolamine (dioctadec-11-enoyl, n-C18:1) [cytosol] => ADP [cytosol] + H+ [cytosol] + Phosphate [cytosol] + Phosphatidylethanolamine (dioctadec-11-enoyl, n-C18:1) [periplasm] | several | - | EIY45365_1 or EIY53911_1 | -
Phosphatidylglycerol transport via ABC system (n-C12:0, periplasm) | ATP [cytosol] + H2O [cytosol] + Phosphatidylglycerol (didodecanoyl, n-C12:0) [cytosol] => ADP [cytosol] + H+ [cytosol] + Phosphate [cytosol] + Phosphatidylglycerol (didodecanoyl, n-C12:0) [periplasm] | several | - | EIY45365_1 or EIY53911_1 | -
Phosphatidylglycerol transport via ABC system (n-C14:0, periplasm) | ATP [cytosol] + H2O [cytosol] + Phosphatidylglycerol (ditetradecanoyl, n-C14:0) [cytosol] => ADP [cytosol] + H+ [cytosol] + Phosphate [cytosol] + Phosphatidylglycerol (ditetradecanoyl, n-C14:0) [periplasm] | several | - | EIY45365_1 or EIY53911_1 | -
Phosphatidylglycerol transport via ABC system (n-C14:1, periplasm) | ATP [cytosol] + H2O [cytosol] + Phosphatidylglycerol (ditetradec-7-enoyl, n-C14:1) [cytosol] => ADP [cytosol] + H+ [cytosol] + Phosphate [cytosol] + Phosphatidylglycerol (ditetradec-7-enoyl, n-C14:1) [periplasm] | several | - | EIY45365_1 or EIY53911_1 | -
Phosphatidylglycerol transport via ABC system (n-C16:0, periplasm) | ATP [cytosol] + H2O [cytosol] + Phosphatidylglycerol (dihexadecanoyl, n-C16:0) [cytosol] => ADP [cytosol] + H+ [cytosol] + Phosphate [cytosol] + Phosphatidylglycerol (dihexadecanoyl, n-C16:0) [periplasm] | several | - | EIY45365_1 or EIY53911_1 | -
Phosphatidylglycerol transport via ABC system (n-C16:1, periplasm) | ATP [cytosol] + H2O [cytosol] + Phosphatidylglycerol (dihexadec-9-enoyl, n-C16:1) [cytosol] => ADP [cytosol] + H+ [cytosol] + Phosphate [cytosol] + Phosphatidylglycerol (dihexadec-9-enoyl, n-C16:1) [periplasm] | several | - | EIY45365_1 or EIY53911_1 | -
Phosphatidylglycerol transport via ABC system (n-C18:0, periplasm) | ATP [cytosol] + H2O [cytosol] + Phosphatidylglycerol (dioctadecanoyl, n-C18:0) [cytosol] => ADP [cytosol] + H+ [cytosol] + Phosphate [cytosol] + Phosphatidylglycerol (dioctadecanoyl, n-C18:0) [periplasm] | several | - | EIY45365_1 or EIY53911_1 | -
Phosphatidylglycerol transport via ABC system (n-C18:1, periplasm) | ATP [cytosol] + H2O [cytosol] + Phosphatidylglycerol (dioctadec-11-enoyl, n-C18:1) [cytosol] => ADP [cytosol] + H+ [cytosol] + Phosphate [cytosol] + Phosphatidylglycerol (dioctadec-11-enoyl, n-C18:1) [periplasm] | several | - | EIY45365_1 or EIY53911_1 | -
Phosphatidylglycerophosphate transport via ABC system (n-C18:1, periplasm) | ATP [cytosol] + H2O [cytosol] + Phosphatidylglycerophosphate (dioctadec-11-enoyl, n-C18:1) [cytosol] => ADP [cytosol] + H+ [cytosol] + Phosphate [cytosol] + Phosphatidylglycerophosphate (dioctadec-11-enoyl, n-C18:1) [periplasm] | several | - | EIY45365_1 or EIY53911_1 | -
Phosphate transport in via three Na+ symporter (periplasm) | 3 Sodium [periplasm] + Phosphate [periplasm] => 3 Sodium [cytosol] + Phosphate [cytosol] | several | - | EIY42487_1 | -
Inorganic diphosphatase (one proton translocation) (periplasm) | H2O [cytosol] + Diphosphate [cytosol] => 2 Phosphate [cytosol] + H+ [periplasm] | several | 3.6.1.1 | EIY53961_1 | -
Na+/Propionate symporter (periplasm) | Sodium [periplasm] + Propionate (n-C3:0) [periplasm] => Sodium [cytosol] + Propionate (n-C3:0) [cytosol] | several | - | - | -
L-Prolinylglycine (Pro-Gly) transport via ABC system (periplasm) | ATP [cytosol] + H2O [cytosol] + L-Prolinylglycine [periplasm] => ADP [cytosol] + H+ [cytosol] + Phosphate [cytosol] + L-Prolinylglycine [cytosol] | several | - | - | -
Putrescine transport via ABC system (periplasm) | ATP [cytosol] + H2O [cytosol] + Putrescine [periplasm] => ADP [cytosol] + H+ [cytosol] + Phosphate [cytosol] + Putrescine [cytosol] | several | 3.6.3.31 | EIY40985_1 | -
Pyridoxal import | Pyridoxal [periplasm] => Pyridoxal [cytosol] | several | - | - | -
D-ribose transport via ABC system (periplasm) | ATP [cytosol] + H2O [cytosol] + D-Ribose [periplasm] => ADP [cytosol] + H+ [cytosol] + Phosphate [cytosol] + D-Ribose [cytosol] | several | 3.6.3.17 | EIY46389_1 | -
Salmochelin S4 transport via ABC system periplasm | ATP [cytosol] + H2O [cytosol] + Salmochelin-S4 [cytosol] => ADP [cytosol] + H+ [cytosol] + Phosphate [cytosol] + Salmochelin-S4 [periplasm] | several | - | EIY45364_1 | -
D-tartrate transport via proton symport (3 H) (periplasm) | 3 H+ [periplasm] + D-tartrate [periplasm] => 3 H+ [cytosol] + D-tartrate [cytosol] | several | - | EIY42158_1 | -
Thymidine transport in via proton symport (periplasm) | H+ [periplasm] + Thymidine [periplasm] <=> H+ [cytosol] + Thymidine [cytosol] | several | - | EIY50166_1 | -
UHBZ1t LPAREN pp RPAREN | H+ [periplasm] + 4-Hydroxybenzoate [periplasm] <=> 4-Hydroxybenzoate [cytosol] + H+ [cytosol] | several | - | EIY47364_1 | -
Urea transport via facilitate diffusion (periplasm) | Urea [periplasm] <=> Urea [cytosol] | several | - | EIY49505_1 | -
Uridine transport in via proton symport (periplasm) | H+ [periplasm] + Uridine [periplasm] <=> H+ [cytosol] + Uridine [cytosol] | several | - | EIY50166_1 | -
L-valine reversible transport via proton symport (periplasm) | H+ [periplasm] + L-Valine [periplasm] <=> H+ [cytosol] + L-Valine [cytosol] | several | - | - | -
Xanthine transport in via proton symport (periplasm) | H+ [periplasm] + Xanthine [periplasm] => H+ [cytosol] + Xanthine [cytosol] | several | - | EIY44398_1 | -
Xanthosine transport via proton symport (periplasm) | H+ [periplasm] + Xanthosine [periplasm] <=> H+ [cytosol] + Xanthosine [cytosol] | several | - | EIY50166_1 | -
D-xylose transport in via proton symport (periplasm) | H+ [periplasm] + D-Xylose [periplasm] => H+ [cytosol] + D-Xylose [cytosol] | several | - | EIY47379_1 or EIY51467_1 | -
Zinc transport out via antiport (periplasm) | Zinc [cytosol] + H+ [periplasm] + Potassium [periplasm] => H+ [cytosol] + Potassium [cytosol] + Zinc [periplasm] | several | - | EIY44380_1 and EIY44381_1 and EIY44382_1 and EIY54487_1 | -
L-cysteine uptake via ABC system (periplasm) | ATP [cytosol] + H2O [cytosol] + L-Cysteine [periplasm] => ADP [cytosol] + L-Cysteine [cytosol] + H+ [cytosol] + Phosphate [cytosol] | several | 3.6.3.21 | - | -
L-cysteine export via facilitated transport | L-Cysteine [cytosol] => L-Cysteine [periplasm] | several | - | EIY49545_1 | -
Glutathione export via ABC system (cytoplasm to periplasm) | ATP [cytosol] + Reduced glutathione [cytosol] + H2O [cytosol] => ADP [cytosol] + H+ [cytosol] + Phosphate [cytosol] + Reduced glutathione [periplasm] | several | - | EIY41485_1 | -
Reduced glutathione via ABC system (periplasm) | ATP [cytosol] + H2O [cytosol] + Reduced glutathione [periplasm] => ADP [cytosol] + Reduced glutathione [cytosol] + H+ [cytosol] + Phosphate [cytosol] | several | - | - | -

Genes: EIY49372_1, EIY44398_1, EIY50166_1, EIY42158_1, EIY44380_1, EIY44381_1, EIY44382_1, EIY54487_1, EIY49545_1, EIY45690_1, EIY53940_1, EIY47364_1, EIY51421_1, EIY54698_1, EIY53291_1, EIY41485_1, EIY45365_1, EIY53911_1, EIY42487_1, EIY53961_1, EIY40985_1, EIY46389_1, EIY45364_1, EIY49505_1, EIY47379_1, EIY51467_1

Subsystem: Transport, Inner Membrane